One subsystem of P3_G12 (Mvgnu/glyclact), a genome-scale metabolic model of an organism or community that the file does not name: 13 reactions and 20 genes.
The model file names no subsystems; reactions are grouped by the subsystem or pathway that their identifiers have in BiGG, VMH, KEGG or MetaCyc, so a group may be only a fragment of its pathway.

- Glycolaldehyde + H2O + NAD+ -> Glycolate + 2 H+ + NADH in the cytosol. Glycolaldehyde dehydrogenase (EC 1.2.1.21), encoded by LHLLFIHP_00469 or LHLLFIHP_02150 or LHLLFIHP_02216 or LHLLFIHP_02422 or LHLLFIHP_03379.
- 2 Amino 4 hydroxy 6 hydroxymethyl 7 8 dihydropteridine + ATP -> 2 Amino 4 hydroxy 6 hydroxymethyl 7 8 dihydropteridine diphosphate + AMP + H+ in the cytosol. 2-amino-4-hydroxy-6-hydroxymethyldihydropteridine diphosphokinase, encoded by LHLLFIHP_02016.
- 2 Amino 4 hydroxy 6 hydroxymethyl 7 8 dihydropteridine diphosphate + 4-Aminobenzoate -> Dihydropteroate + Diphosphate in the cytosol. Dihydropteroate synthase (EC 2.5.1.15), encoded by LHLLFIHP_02017 or LHLLFIHP_02763.
- 5-Formyltetrahydrofolate + H+ -> H2O + 5,10-Methenyltetrahydrofolate in the cytosol. Aminomethyltransferase (EC 2.1.2.10), encoded by LHLLFIHP_00383 or LHLLFIHP_02997.
- H2O + 5,10-Methenyltetrahydrofolate <-> 10-Formyltetrahydrofolate + H+ in the cytosol. Methenyltetrahydrofolate cyclohydrolase (EC 1.5.1.15, 3.5.4.9), encoded by LHLLFIHP_00704 or LHLLFIHP_01831.
- 10-Formyltetrahydrofolate + H2O -> Formate + H+ + 5,6,7,8-Tetrahydrofolate in the cytosol. Formyltetrahydrofolate deformylase (EC 3.5.1.10), encoded by LHLLFIHP_01833 or LHLLFIHP_03268.
- ATP + Formate + 5,6,7,8-Tetrahydrofolate -> 10-Formyltetrahydrofolate + ADP + Phosphate in the cytosol. Formate-tetrahydrofolate ligase (EC 6.3.4.3), encoded by LHLLFIHP_00704.
- Glycine + NAD+ + 5,6,7,8-Tetrahydrofolate -> CO2 + 5,10-Methylenetetrahydrofolate + NADH + Ammonium in the cytosol. Glycine Cleavage System (EC 1.4.4.2, 1.8.1.4, 2.1.2.10), encoded by LHLLFIHP_02996 or LHLLFIHP_02997 or LHLLFIHP_02998 or (LHLLFIHP_01778 and LHLLFIHP_02998) or (LHLLFIHP_02996 and LHLLFIHP_02998).
- 5,10-Methylenetetrahydrofolate + NADP+ <-> 5,10-Methenyltetrahydrofolate + NADPH in the cytosol. Methylenetetrahydrofolate dehydrogenase (NADP) (EC 1.5.1.5), encoded by LHLLFIHP_01831.
- H2O + 5,10-Methenyltetrahydrofolate -> 5-Formyltetrahydrofolate + H+ in the cytosol. Tetrahydrofolate aminomethyltransferase (EC 2.1.2.10), no gene assigned.
- 5-Formyltetrahydrofolate + ATP -> ADP + 5,10-Methenyltetrahydrofolate + Phosphate in the cytosol. 5 formethyltetrahydrofolate cyclo ligase (EC 6.3.3.2), encoded by LHLLFIHP_00512.
- 2 H+ + 5,10-Methylenetetrahydrofolate + NADH -> 5-Methyltetrahydrofolate + NAD+ in the cytosol. 5,10-methylenetetrahydrofolate reductase (NADH) (EC 1.5.1.20), encoded by LHLLFIHP_02485.
- 2 H+ + 5,10-Methylenetetrahydrofolate + NADPH -> 5-Methyltetrahydrofolate + NADP+ in the cytosol. 5 10 methylenetetrahydrofolatereductase  NADPH (EC 1.5.1.20), encoded by LHLLFIHP_03059.

Subsystem: Folate Metabolism